A KEGG organism pathway
Organism: Bacillus sp. RZ2MS9 (Prokaryotes > Bacteria > Bacilli > Bacillus)
Derived from the reference map by orthology, which does not show that the pathway is active here.
Only part of this genome's gene assignments is listed here.

[Genes]
* cysE (BHV55_00560): serine O-acetyltransferase [K00640; EC 2.3.1.30]

The pathway described above: Exopolysaccharide biosynthesis - Bacillus sp. RZ2MS9
KEGG pathway bacr00543
Class: Metabolism > Glycan biosynthesis and metabolism
